universal_model_io (krotlkpt/D_glgC_FBA): Riboflavin metabolism
Organism: an organism or community that the file does not name
17 reactions.
The model file names no subsystems; reactions are grouped by the subsystem or pathway that their identifiers have in BiGG, VMH, KEGG or MetaCyc, so a group may be only a fragment of its pathway.

1. Acid phosphatase  extracellular  secreted (ACP1e), EC 3.1.3.102, 3.1.3.2
   FMN C17H19N4O9P + H2O -> Phosphate + Riboflavin C17H20N4O6  (extracellular space)
   Rhea http://identifiers.org/rhea/35590

2. GTP cyclohydrolase II (GTPCII)
   GTP C10H12N5O14P3 + 3 H2O -> 2 5 Diamino 6 hydroxy 4 5 phosphoribosylamino pyrimidine C9H14N5O8P + Formate + 2 H+ + Diphosphate  (cytosol)

3. Diaminohydroxyphosphoribosylaminopyrimidine deaminase (DHPPDA)
   2 5 Diamino 6 hydroxy 4 5 phosphoribosylamino pyrimidine C9H14N5O8P + H2O + H+ -> 5-Amino-6-(5'-phosphoribosylamino)uracil + Ammonium  (cytosol)

4. 2 5 diamino 6 ribosylamino 4 3H  pyrimidinone 5  phosphate reductase  nadph (DROPPRy)
   2 5 Diamino 6 hydroxy 4 5 phosphoribosylamino pyrimidine C9H14N5O8P + H+ + NADPH -> 2 5 diamino 6 ribitylamino 4 3H pyrimidinone 5 phosphate C9H16N5O8P + NADP+  (cytosol)

5. 2 5 diamino 6 ribitylamino 4 3H  pyrimidinone 5  phosphate deaminase (DRTPPD)
   2 5 diamino 6 ribitylamino 4 3H pyrimidinone 5 phosphate C9H16N5O8P + H2O + H+ -> 5-Amino-6-(5'-phosphoribitylamino)uracil + Ammonium  (cytosol)

6. Riboflavin kinase  mitochondrial (RBFKm), EC 2.7.1.26
   ATP C10H12N5O13P3 + Riboflavin C17H20N4O6 -> ADP C10H12N5O10P2 + FMN C17H19N4O9P + H+  (mitochondrion)
   Rhea http://identifiers.org/rhea/14360

7. FMN adenylyltransferase (FMNATm), EC 2.7.7.2
   ATP C10H12N5O13P3 + FMN C17H19N4O9P + H+ -> FAD + Diphosphate  (mitochondrion)
   Rhea http://identifiers.org/rhea/17240

8. FAD diphosphatase (FADDP), EC 3.6.1.18, 3.6.1.9
   FAD + H2O -> AMP C10H12N5O7P + FMN C17H19N4O9P + 2 H+  (cytosol)
   Rhea http://identifiers.org/rhea/13892

9. Acid phosphatase (FMN) (ACP1_FMN), EC 3.1.3.102, 3.1.3.2
   FMN C17H19N4O9P + H2O -> Phosphate + Riboflavin C17H20N4O6  (cytosol)
   Rhea http://identifiers.org/rhea/35590

10. Dimethylbenzimidazole-riboflavin conversion (DBRC)
   5,6-Dimethylbenzimidazole + H2O + Ammonium + Nicotinate D-ribonucleotide + 3 O2 -> 3 Formate + 5 H+ + Phosphate + Riboflavin C17H20N4O6  (cytosol)

11. GTP 7,8-8,9-dihydrolase (diphosphate-forming) (GTPDH)
   GTP C10H12N5O14P3 + 3 H2O -> 2 5 Diamino 6 hydroxy 4 5 phosphoribosylamino pyrimidine C9H14N5O8P + Formate + 2 H+ + Diphosphate  (chloroplast)

12. 2,5-Diamino-6-hydroxy-4-(5-phosphoribosylamino)-pyrimidine 2-aminohydrolase (DHPAH)
   2 5 Diamino 6 hydroxy 4 5 phosphoribosylamino pyrimidine C9H14N5O8P + H2O -> 5-Amino-6-(5'-phosphoribosylamino)uracil + Ammonium  (chloroplast)

13. 5-amino-6-(5-phosphoribitylamino)uracil:NADP+ 1'-oxidoreductase (AUNOR), EC 1.1.1.193
   5-Amino-6-(5'-phosphoribosylamino)uracil + H+ + NADPH -> 5-Amino-6-(5'-phosphoribitylamino)uracil + NADP+  (chloroplast)
   Rhea http://identifiers.org/rhea/17848

14. 5-Amino-6-(1-D-ribitylamino)uracil synthase (AUS), EC 3.1.3.-, 3.1.3.104
   5-Amino-6-(5'-phosphoribitylamino)uracil + H2O -> 4-(1-D-Ribitylamino)-5-aminouracil + Phosphate  (chloroplast)
   Rhea http://identifiers.org/rhea/25200

15. 6,7-Dimethyl-8-(1-D-ribityl)lumazine:6,7-dimethyl-8-(1-D-ribityl) lumazine 2,3-butanediyltransferase (DLDLBT), EC 2.5.1.78, 2.5.1.9
   4-(1-D-Ribitylamino)-5-aminouracil + 3,4-dihydroxy-2-butanone 4-phosphate -> 6,7-Dimethyl-8-(1-D-ribityl)lumazine + 2 H2O + H+ + Phosphate  (chloroplast)

16. Riboflavin synthase (RIBFS), EC 2.5.1.9
   2 6,7-Dimethyl-8-(1-D-ribityl)lumazine + H+ -> 4-(1-D-Ribitylamino)-5-aminouracil + Riboflavin C17H20N4O6  (chloroplast)
   Rhea http://identifiers.org/rhea/20775

17. D-ribulose 5-phosphate formate-lyase (R5PFL)
   Alpha-D-Ribose 5-phosphate -> 3,4-dihydroxy-2-butanone 4-phosphate + Formate + H+  (chloroplast)